Drug metabolism in Homo sapiens (part 4 of 4)
Subsystem of blankName (saracardoso/Metabolic_Models), a genome-scale metabolic model of Homo sapiens. It holds 572 reactions and 55 genes.

reaction | equation | compartment | EC | gene rule | PMID
excretion of carboxy-gliclazide into hepatic vein | carboxy-gliclazide [cytosol] → carboxy-gliclazide [extracellular] | several | - | - | 8825191 Closed in the default model.
hydroxylation of cerivastatin-M1 to M24 in hepatocytes | H+ + NADPH + O2 + cerivastatin-M1 → H2O + NADP+ + cerivastatin-M24 | endoplasmic reticulum | 1.14.14.1, 1.14.13.- | CYP2C8 or CYP3A4 | 10976657, 12433802, 9172950, 10976657, 20739906, 9804052, 11129127 Closed in the default model.
CRVSM24itr | cerivastatin-M24 [endoplasmic reticulum] → cerivastatin-M24 [cytosol] | several | - | - | - Closed in the default model.
efflux of cerivastatin-M24 into bile | ATP [cytosol] + H2O [cytosol] + cerivastatin-M24 [cytosol] → ADP [cytosol] + H+ [cytosol] + Pi [cytosol] + cerivastatin-M24 [extracellular] | several | - | ABCG2 | - Closed in the default model.
exit of cerivastatin-M24 into hepatic vein | cerivastatin-M24 [cytosol] → cerivastatin-M24 [extracellular] | several | - | - | 10976657 Closed in the default model.
exit of cerivastatin-M1 into hepatic vein | cerivastatin-M1 [cytosol] → cerivastatin-M1 [extracellular] | several | - | - | 10976657 Closed in the default model.
demethylation of cerivastatin-M23 to M24 in hepatocytes | 2 H+ + NADPH + O2 + SAH + cerivastatin-M23 → H2O2 + NADP+ + SAM + cerivastatin-M24 | endoplasmic reticulum | 1.14.14.1, 1.14.13.- | CYP2C8 or CYP3A4 | 10976657, 12433802, 9172950, 10976657, 20739906, 9804052, 11129127 Closed in the default model.
cerivastatin uptake by hepatocytes by active transport | ATP [cytosol] + H2O [cytosol] + cerivastatin [extracellular] → ADP [cytosol] + H+ [cytosol] + Pi [cytosol] + cerivastatin [cytosol] | several | - | - | 10976657 Closed in the default model.
efflux of cerivastatin by P-gp or BCRP from the enterocytes into lumen | ATP [cytosol] + H2O [cytosol] + cerivastatin [cytosol] → ADP [cytosol] + H+ [cytosol] + Pi [cytosol] + cerivastatin [extracellular] | several | 3.6.3.44 | ABCB1 or ABCG2 | 20103563 Closed in the default model.
cerivastatin uptake by enterocytes | cerivastatin [extracellular] → cerivastatin [cytosol] | several | - | - | 10976657 Closed in the default model.
CRVSitr | cerivastatin [cytosol] → cerivastatin [endoplasmic reticulum] | several | - | - | - Closed in the default model.
demethylation of cerivastatin to M1 in hepatocytes | 2 H+ + NADPH + O2 + SAH + cerivastatin → H2O2 + NADP+ + SAM + cerivastatin-M1 | endoplasmic reticulum | 1.14.14.1, 1.14.13.- | CYP2C8 or CYP3A4 | 12433802, 9172950, 10976657, 20739906, 9804052, 11129127 Closed in the default model.
glucuronidation of cerivastatin-M1 | UDP-glucuronate + cerivastatin-M1 → H+ + UDP + cerivastatin-M1-glucuronide | endoplasmic reticulum | 2.4.1.17 | UGT1A1 or UGT1A3 | 9172950, 11950779, 15801541 Closed in the default model.
beta-glucuronidase of cerivastatin-M1-glucuronide to M1 form | H2O + cerivastatin-M1-glucuronide → glucuronate + cerivastatin-M1 | endoplasmic reticulum | 3.2.1.31 | GUSB | 9172950, 11950779, 15801541 Closed in the default model.
spontaneous conversion of glucuronide to cerivastatin-M22 in hepatocytes | SAM + cerivastatin-M1-glucuronide → glucuronate + H+ + SAH + cerivastatin-M22 | endoplasmic reticulum | - | - | 9172950, 11950779, 15801541 Closed in the default model.
CRVSM22itr | cerivastatin-M22 [endoplasmic reticulum] → cerivastatin-M22 [cytosol] | several | - | - | - Closed in the default model.
de-lactonization of cerivastatin-M22 to cerivastatin-M1 in hepatocytes | H+ + H2O + SAH + cerivastatin-M22 → SAM + cerivastatin-M1 | cytosol | - | - | 9172950, 11950779, 15801541 Closed in the default model.
efflux of cerivastatin-M1 into bile | ATP [cytosol] + H2O [cytosol] + cerivastatin-M1 [cytosol] → ADP [cytosol] + H+ [cytosol] + Pi [cytosol] + cerivastatin-M1 [extracellular] | several | - | ABCG2 | - Closed in the default model.
hydroxylation of cerivastatin to M23 in hepatocytes | H+ + NADPH + O2 + cerivastatin → H2O + NADP+ + cerivastatin-M23 | endoplasmic reticulum | 1.14.14.1 | CYP2C8 | 12433802, 9172950, 10976657, 20739906, 9804052, 11129127 Closed in the default model.
glucuronidation of cerivastatin-M23 | UDP-glucuronate + cerivastatin-M23 → H+ + UDP + cerivastatin-M23-glucuronide | endoplasmic reticulum | 2.4.1.17 | UGT1A1 or UGT1A3 | 9172950, 11950779, 15801541 Closed in the default model.
beta-glucuronidase of cerivastatin-M23-glucuronide to M23 form | H2O + cerivastatin-M23-glucuronide → glucuronate + cerivastatin-M23 | endoplasmic reticulum | 3.2.1.31 | GUSB | 9172950, 11950779, 15801541 Closed in the default model.
spontaneous conversion of glucuronide to cerivastatin-M31 in hepatocytes | SAM + cerivastatin-M23-glucuronide → glucuronate + H+ + SAH + cerivastatin-M31 | endoplasmic reticulum | - | - | 9172950, 11950779, 15801541 Closed in the default model.
cerivastatin uptake by hepatocytes | HCO3- [cytosol] + cerivastatin [extracellular] → HCO3- [extracellular] + cerivastatin [cytosol] | several | - | SLCO1B1 | - Closed in the default model.
uptake of cyclosporine by the enterocytes | cyclosporine [extracellular] ⇌ cyclosporine [cytosol] | several | - | - | 1540489
efflux of cyclosporine by P-gp from the enterocytes into lumen | ATP [cytosol] + H2O [cytosol] + cyclosporine [cytosol] → ADP [cytosol] + H+ [cytosol] + Pi [cytosol] + cyclosporine [extracellular] | several | 3.6.3.44 | ABCB1 | 20103563
CSAitr | cyclosporine [cytosol] → cyclosporine [endoplasmic reticulum] | several | - | - | - Closed in the default model.
formation of deoxy-fluvastatin-dinor | CoA + H2O + NAD+ + fluvastatin → acetyl-CoA + H+ + H2O2 + NADH + deoxy-fluvastatin-dinor | peroxisome | 1.3.3.6, 4.2.1.17, 1.1.1.35, 2.3.1.16 | ACAA1 or EHHADH or HSD17B4 or ACOX1 | 9804052, 8104114 Closed in the default model.
oxidation of fluvastatin to N-desisopropyl-fluvastatin in hepatocytes | 4 H+ + NADPH + O2 + 3 SAH + fluvastatin → H2O2 + NADP+ + 3 SAM + N-desisopropyl-fluvastatin | endoplasmic reticulum | 1.14.13.- | CYP2C9 | 10064574, 11368292, 8104114, 9804052 Closed in the default model.
excretion of dehydro-gliclazide into bile | ATP [cytosol] + H2O [cytosol] + dehydro-gliclazide [cytosol] → ADP [cytosol] + H+ [cytosol] + Pi [cytosol] + dehydro-gliclazide [extracellular] | several | - | - | 1794262 Closed in the default model.
dehydrogenation of gliclazide to dehydro-gliclazide in hepatocytes | NADP+ + Gliclazide → H+ + NADPH + dehydro-gliclazide | cytosol | - | - | 8825191 Closed in the default model.
excretion of dehydro-gliclazide into hepatic vein | dehydro-gliclazide [cytosol] → dehydro-gliclazide [extracellular] | several | - | - | 8825191 Closed in the default model.
oxidation of pravastatin to desacyl pravastatin in hepatocytes | 6 H+ + NADPH + 5 SAH + pravastatin → 2 H2O + NADP+ + 5 SAM + desacyl dehydro-pravastatin | endoplasmic reticulum | 1.14.13.- | CYP3A4 | 9929499, 1680649, 9804052, 11192474
DSPVSitr | desacyl dehydro-pravastatin [endoplasmic reticulum] ⇌ desacyl dehydro-pravastatin [cytosol] | several | - | - | -
efflux of desacyl dehydro-pravastatin into bile | ATP [cytosol] + H2O [cytosol] + desacyl dehydro-pravastatin [cytosol] → ADP [cytosol] + H+ [cytosol] + Pi [cytosol] + desacyl dehydro-pravastatin [extracellular] | several | - | ABCC2 or ABCB11 or ABCG2 | 16714062, 17177112 Closed in the default model.
exit of desacyl dehydro-pravastatin into hepatic vein | desacyl dehydro-pravastatin [cytosol] ⇌ desacyl dehydro-pravastatin [extracellular] | several | - | - | 1680649, 11192473, 9804052, 16714062, 18563955
formation of epoxy derivative of tacrolimus in hepatocytes | 3 H+ + O2 + 3 SAH + Tacrolimus → 3 SAM + 31-O-Desmethyl,19-Hydroxy,37, 39-Epoxy-tacrolimus | endoplasmic reticulum | - | - | 12190331, 7536652, 17965516, 16501005 Closed in the default model.
glucuronidation of fluvastatin | UDP-glucuronate + fluvastatin → H+ + UDP + fluvstatin-glucuronide | endoplasmic reticulum | - | - | 15801541, 11950779, 8104114 Closed in the default model.
spontaneous conversion of glucuronide to trans-lactone-fluvastatin in hepatocytes | fluvstatin-glucuronide → glucuronate + trans-lactone-fluvastatin | endoplasmic reticulum | - | - | 15801541, 11950779, 8104114 Closed in the default model.
hydrolysis of lactone to fluvastatin in hepatocytes | H2O + trans-lactone-fluvastatin → fluvastatin | endoplasmic reticulum | - | - | 15801541, 11950779, 8104114 Closed in the default model.
TLACFVSitr | trans-lactone-fluvastatin [endoplasmic reticulum] → trans-lactone-fluvastatin [cytosol] | several | - | - | - Closed in the default model.
exit of trans-lactone-fluvastatin into hepatic vein for excretion in urine | trans-lactone-fluvastatin [cytosol] → trans-lactone-fluvastatin [extracellular] | several | - | - | 8104114, 11368292 Closed in the default model.
efflux of fluvastatin into bile for excretion into faeces | ATP [cytosol] + H2O [cytosol] + fluvastatin [cytosol] → ADP [cytosol] + H+ [cytosol] + Pi [cytosol] + fluvastatin [extracellular] | several | - | - | - Closed in the default model.
uptake of fluvastatin by enterocytes | HCO3- [cytosol] + fluvastatin [extracellular] → HCO3- [extracellular] + fluvastatin [cytosol] | several | - | SLCO2B1 | - Closed in the default model.
efflux of fluvastatin from enterocytes into portal blood | fluvastatin [cytosol] → fluvastatin [extracellular] | several | - | - | 11368292 Closed in the default model.
threo isomer formation of fluvastatin | fluvastatin → threo-isomer of fluvastain | cytosol | - | - | 8104114 Closed in the default model.
exit of threo-isomer of fluvastain into hepatic vein for excretion in urine | threo-isomer of fluvastain [cytosol] → threo-isomer of fluvastain [extracellular] | several | - | - | 8104114, 11368292 Closed in the default model.
FVSitx | fluvastatin [cytosol] → fluvastatin [peroxisome] | several | - | - | - Closed in the default model.
FVSCOAhc | ATP + CoA + fluvastatin → AMP + PPi + fluvastatin-CoA form | cytosol | - | - | - Closed in the default model.
FVSCOAitx | fluvastatin-CoA form [cytosol] → fluvastatin-CoA form [peroxisome] | several | - | - | - Closed in the default model.
beta oxidation (4 cycles) & CYP oxidation of fluvastatin-CoA to des-isoproylpropionic-acid-fluvastatin-CoA in hepatocytes | 4 CoA + 2 H2O + 4 NAD+ + NADPH + 2 O2 + fluvastatin-CoA form → 4 acetyl-CoA + 3 H+ + 2 H2O2 + 4 NADH + NADP+ + des-isoproylpropionic-acid-fluvastatin-CoA | peroxisome | 1.3.3.6, 4.2.1.17, 1.1.1.35, 2.3.1.16, 1.14.13.- | ACAA1 or EHHADH or HSD17B4 or CYP2C9 or ACOX1 | 9804052, 8104114 Closed in the default model.
PROFVSCOAitx | des-isoproylpropionic-acid-fluvastatin-CoA [peroxisome] → des-isoproylpropionic-acid-fluvastatin-CoA [cytosol] | several | - | - | - Closed in the default model.
thioesterase/ hydrolase for release of des-isoproylpropionic-acid-fluvastatin in hepatocytes | H2O + 2 SAM + des-isoproylpropionic-acid-fluvastatin-CoA → CoA + 2 H+ + 2 SAH + des-isoproylpropionic-acid-fluvastatin | cytosol | - | - | 9804052, 8104114 Closed in the default model.
exit of des-isoproylpropionic-acid-fluvastatin into hepatic vein | des-isoproylpropionic-acid-fluvastatin [cytosol] → des-isoproylpropionic-acid-fluvastatin [extracellular] | several | - | - | 8104114, 11368292 Closed in the default model.
FVSitr | fluvastatin [cytosol] → fluvastatin [endoplasmic reticulum] | several | - | - | - Closed in the default model.
excretion of gliclazide into bile | ATP [cytosol] + H2O [cytosol] + Gliclazide [cytosol] → ADP [cytosol] + H+ [cytosol] + Pi [cytosol] + Gliclazide [extracellular] | several | - | - | 1794262 Closed in the default model.
uptake of gliclazide into enterocytes | Gliclazide [extracellular] → Gliclazide [cytosol] | several | - | - | 18844675, 1794262 Closed in the default model.
GLZitr | Gliclazide [cytosol] → Gliclazide [endoplasmic reticulum] | several | - | - | - Closed in the default model.
oxidation of gliclazide to methyl-hydroxy-gliclazide in hepatocytes | H+ + NADPH + O2 + Gliclazide → H2O + NADP+ + Methyl-hydroxy-gliclazide | endoplasmic reticulum | 1.14.13.-, 1.14.14.1 | CYP2C18 or CYP2C9 or CYP2C19 | 18204476, 1794262, 17517049, 8825191, 3984386 Closed in the default model.
MHGLZitr | Methyl-hydroxy-gliclazide [endoplasmic reticulum] → Methyl-hydroxy-gliclazide [cytosol] | several | - | - | - Closed in the default model.
excretion of Methyl-hydroxy-gliclazide into bile | ATP [cytosol] + H2O [cytosol] + Methyl-hydroxy-gliclazide [cytosol] → ADP [cytosol] + H+ [cytosol] + Pi [cytosol] + Methyl-hydroxy-gliclazide [extracellular] | several | - | - | 1794262 Closed in the default model.
excretion of Methyl-hydroxy-gliclazide into hepatic vein | Methyl-hydroxy-gliclazide [cytosol] → Methyl-hydroxy-gliclazide [extracellular] | several | - | - | 8825191 Closed in the default model.
oxidation of losartan to active metabolite EXP3174 (M6) in hepatocytes | O2 + Losartan → H+ + H2O + Losartan-E3174/ losartan-M6 | endoplasmic reticulum | 1.14.13.- | CYP2C9 or CYP3A4 | 16029066, 7736913, 1352222, 8529329, 7736926, 11408373 Closed in the default model.
glucuronidation of losartan-M6 to losartan-M4 in hepatocytes | UDP-glucuronate + Losartan-E3174/ losartan-M6 → UDP + Losartan-M4 (glucuronide derivative) | endoplasmic reticulum | - | - | 16029066, 1352222, 18378273 Closed in the default model.
LST4EXPitr | Losartan-E3174/ losartan-M6 [endoplasmic reticulum] → Losartan-E3174/ losartan-M6 [cytosol] | several | - | - | - Closed in the default model.
uptake of Losartan-E3174 into hepatocytes | chloride [cytosol] + Losartan-E3174/ losartan-M6 [extracellular] → chloride [extracellular] + Losartan-E3174/ losartan-M6 [cytosol] | several | - | - | 12024214 Closed in the default model.
uptake of losartan via antiport into enterocytes | chloride [cytosol] + Losartan [extracellular] ⇌ chloride [extracellular] + Losartan [cytosol] | several | - | - | 12024214
efflux of Torasemide-M1 into hepatic vein | chloride [extracellular] + Torasemide-M1 [cytosol] → chloride [cytosol] + Torasemide-M1 [extracellular] | several | - | - | 9474471 Closed in the default model.
uptake of Losartan-N2-glucuronide / Losartan-M7 into hepatocytes | chloride [cytosol] + Losartan-N2-glucuronide / Losartan-M7 [extracellular] → chloride [extracellular] + Losartan-N2-glucuronide / Losartan-M7 [cytosol] | several | - | - | 12024214 Closed in the default model.
efflux of Torasemide-M3 into hepatic vein | chloride [extracellular] + Torasemide-M3 [cytosol] → chloride [cytosol] + Torasemide-M3 [extracellular] | several | - | - | 9474471 Closed in the default model.
efflux of Torasemide-M5 into hepatic vein | chloride [extracellular] + Torasemide-M5 [cytosol] → chloride [cytosol] + Torasemide-M5 [extracellular] | several | - | - | 9474471 Closed in the default model.
efflux of Torasemide into hepatic vein | chloride [extracellular] + Torasemide [cytosol] → chloride [cytosol] + Torasemide [extracellular] | several | - | - | 9474471 Closed in the default model.
uptake of torasemide into enterocytes via antiport | HCO3- [cytosol] + Torasemide [extracellular] → HCO3- [extracellular] + Torasemide [cytosol] | several | - | - | - Closed in the default model.
TMDitr | Torasemide [cytosol] → Torasemide [endoplasmic reticulum] | several | - | - | - Closed in the default model.
tolyl methylhydroxylation of torasemide in hepatocytes | H+ + NADPH + O2 + Torasemide → H2O + NADP+ + Torasemide-M1 | endoplasmic reticulum | 1.14.13.- | CYP2C9 | 7891318, 9474471, 15592327, 16969365, 19442083 Closed in the default model.
oxidation of torasemide-M1 to M5 in hepatocytes | O2 + Torasemide-M1 → H+ + H2O + Torasemide-M5 | endoplasmic reticulum | 1.14.13.- | CYP2C9 | 7891318, 9474471, 15592327, 16969365, 19442083 Closed in the default model.
TMDM1itr | Torasemide-M1 [endoplasmic reticulum] → Torasemide-M1 [cytosol] | several | - | - | - Closed in the default model.
hydroxylation of torasemide to torasemide-M3 in hepatocytes | H+ + NADPH + O2 + Torasemide → H2O + NADP+ + Torasemide-M3 | endoplasmic reticulum | - | - | 7891318, 9474471, 15592327, 16969365, 19442083 Closed in the default model.
uptake of torasemide into hepatocytes via OAT1 | AKG [cytosol] + Na+ [extracellular] + Torasemide [extracellular] → AKG [extracellular] + Na+ [cytosol] + Torasemide [cytosol] | several | - | SLC22A6 | 15039295, 16934049, 15592327, 10919840 Closed in the default model.
uptake of torasemide into enterocytes via diffusion | Torasemide [extracellular] → Torasemide [cytosol] | several | - | - | - Closed in the default model.
efflux of losartan by P-gp from the enterocytes into lumen | ATP [cytosol] + H2O [cytosol] + Losartan [cytosol] → ADP [cytosol] + H+ [cytosol] + Pi [cytosol] + Losartan [extracellular] | several | 3.6.3.44 | ABCB1 | 20103563
uptake of losartan via diffusion into enterocytes | Losartan [extracellular] → Losartan [cytosol] | several | - | - | 10725273, 18824524 Closed in the default model.
LSTNitr | Losartan [cytosol] → Losartan [endoplasmic reticulum] | several | - | - | - Closed in the default model.
formation of losartan-N1-glucuronide in hepatocytes | UDP-glucuronate + Losartan → UDP + Losartan-N1-glucuronide | endoplasmic reticulum | 2.4.1.17 | UGT1A10 | 18378273 Closed in the default model.
oxidation of losartan to Losartan-M1 in hepatocytes | H+ + NADPH + O2 + Losartan → H2O + NADP+ + Losartan-M1 | endoplasmic reticulum | 1.14.13.- | CYP2C9 or CYP3A4 | 16029066, 1352222, 18378273 Closed in the default model.
oxidation of losartan to Losartan-M2 in hepatocytes | H+ + NADPH + O2 + Losartan → H2O + NADP+ + Losartan-M2 | endoplasmic reticulum | 1.14.13.- | CYP2C9 or CYP3A4 | 16029066, 1352222, 18378273 Closed in the default model.
oxidation of losartan to Losartan-M5 in hepatocytes | H+ + NADPH + O2 + Losartan → H2O + NADP+ + Losartan-M5 | endoplasmic reticulum | 1.14.13.- | CYP2C9 or CYP3A4 | 16029066, 1352222, 18378273 Closed in the default model.
glucuronidation of losartan to losartan-M7/Losartan-N2-glucuronide in hepatocytes | UDP-glucuronate + Losartan → UDP + Losartan-N2-glucuronide / Losartan-M7 | endoplasmic reticulum | 2.4.1.17 | UGT2B7 or UGT2B17 or UGT1A9 or UGT1A1 or UGT1A8 or UGT1A10 or UGT1A3 or UGT1A7 or UGT1A4 | 16029066, 1352222, 18378273 Closed in the default model.
LSTNM7itr | Losartan-N2-glucuronide / Losartan-M7 [endoplasmic reticulum] → Losartan-N2-glucuronide / Losartan-M7 [cytosol] | several | - | - | - Closed in the default model.
reconversion of open acid form to lactone form of lovastatin | ATP + lovastatin-hydroxyacid form → AMP + PPi + lovastatin lactone form | cytosol | - | - | 11560866, 7905377, 11950779 Closed in the default model.
conversion of pro-durg lovastatin to active hydroxyacid form in hepatocytes | H2O + lovastatin lactone form → H+ + lovastatin-hydroxyacid form | cytosol | 3.1.1.2 | PON3 | 9929499, 15772423, 1929403
efflux of lovastatin acid by P-gp from the enterocytes into lumen | ATP [cytosol] + H2O [cytosol] + lovastatin-hydroxyacid form [cytosol] → ADP [cytosol] + H+ [cytosol] + Pi [cytosol] + lovastatin-hydroxyacid form [extracellular] | several | 3.6.3.44 | ABCB1 | 20103563
LVSTACIDitr | lovastatin-hydroxyacid form [cytosol] → lovastatin-hydroxyacid form [endoplasmic reticulum] | several | - | - | - Closed in the default model.
hydroxylation of lovastatin-hydroxyacid form to 6-beta-hydroxy-lovastatin-acid form | H+ + NADPH + O2 + lovastatin-hydroxyacid form → H2O + NADP+ + 6'-beta-hydroxy-lovastatin-acid form | endoplasmic reticulum | 1.14.13.-, 1.14.14.1 | CYP3A5 or CYP2C8 or CYP3A4 | 15998357 Closed in the default model.
6HLVSTACIDitr | 6'-beta-hydroxy-lovastatin-acid form [endoplasmic reticulum] → 6'-beta-hydroxy-lovastatin-acid form [cytosol] | several | - | - | - Closed in the default model.
hydroxylation of lovastatin-hydroxyacid form to 6-beta-hydroxy-lovastatin-acid form | H+ + NADPH + O2 + lovastatin-hydroxyacid form → 2 H2O + NADP+ + 6'-exomethylene-lovastatin-acid form | endoplasmic reticulum | 1.14.13.-, 1.14.14.1 | CYP3A5 or CYP2C8 or CYP3A4 | 15998357 Closed in the default model.
6MELVACIDitr | 6'-exomethylene-lovastatin-acid form [endoplasmic reticulum] → 6'-exomethylene-lovastatin-acid form [cytosol] | several | - | - | - Closed in the default model.
efflux of lovastatin lactone by P-gp from the enterocytes into lumen | ATP [cytosol] + H2O [cytosol] + lovastatin lactone form [cytosol] → ADP [cytosol] + H+ [cytosol] + Pi [cytosol] + lovastatin lactone form [extracellular] | several | 3.6.3.44 | ABCB1 | 20103563
uptake of lovastatin by enterocytes | lovastatin lactone form [extracellular] ⇌ lovastatin lactone form [cytosol] | several | - | - | 16714062
LVSTitr | lovastatin lactone form [cytosol] → lovastatin lactone form [endoplasmic reticulum] | several | - | - | - Closed in the default model.
oxidation of lovastatin to 3-hydroxy-lovastatin in hepatocytes | H+ + NADPH + O2 + lovastatin lactone form → H2O + NADP+ + 3''-hydroxy-lovastatin lactone form | endoplasmic reticulum | 1.14.13.-, 1.14.14.1 | CYP3A5 or CYP2C8 or CYP3A4 | 1929403, 15998357, 11029845 Closed in the default model.
3HLVSTitr | 3''-hydroxy-lovastatin lactone form [endoplasmic reticulum] → 3''-hydroxy-lovastatin lactone form [cytosol] | several | - | - | - Closed in the default model.
oxidation of lovastatin to 6-beta-hydroxy-lovastatin in hepatocytes | H+ + NADPH + O2 + lovastatin lactone form → H2O + NADP+ + 6'-beta-hydroxy-lovastatin lactone form | endoplasmic reticulum | 1.14.13.-, 1.14.14.1 | CYP3A5 or CYP2C8 or CYP3A4 | 1929403, 15998357, 11029845 Closed in the default model.
6HLVSTitr | 6'-beta-hydroxy-lovastatin lactone form [endoplasmic reticulum] → 6'-beta-hydroxy-lovastatin lactone form [cytosol] | several | - | - | - Closed in the default model.
oxidation of lovastatin to 6-exomethylene-lovastatin in hepatocytes | H+ + NADPH + O2 + lovastatin lactone form → 2 H2O + NADP+ + 6'-exomethylene-lovastatin lactone form | endoplasmic reticulum | 1.14.13.-, 1.14.14.1 | CYP3A5 or CYP2C8 or CYP3A4 | 1929403, 15998357, 11029845 Closed in the default model.
6MELVSTitr | 6'-exomethylene-lovastatin lactone form [endoplasmic reticulum] → 6'-exomethylene-lovastatin lactone form [cytosol] | several | - | - | - Closed in the default model.
efflux of midazolam-glucuronide into hepatic vein | Midazolam-glucuronide [cytosol] → Midazolam-glucuronide [extracellular] | several | - | - | 18256203, 7199324 Closed in the default model.
uptake of midazolam by enterocytes | Midazolam [extracellular] ⇌ Midazolam [cytosol] | several | - | - | 17498391
efflux of midazolam by P-gp from the enterocytes into lumen | ATP [cytosol] + H2O [cytosol] + Midazolam [cytosol] → ADP [cytosol] + H+ [cytosol] + Pi [cytosol] + Midazolam [extracellular] | several | 3.6.3.44 | ABCB1 | 12751631
MDZitr | Midazolam [cytosol] → Midazolam [endoplasmic reticulum] | several | - | - | - Closed in the default model.
MDZGLChr | UDP-glucuronate + Midazolam → UDP + Midazolam-glucuronide | endoplasmic reticulum | - | - | - Closed in the default model.
MDZGLCitr | Midazolam-glucuronide [endoplasmic reticulum] → Midazolam-glucuronide [cytosol] | several | - | - | - Closed in the default model.
efflux of pitavastatin by BCRP from the enterocytes into lumen | ATP [cytosol] + H2O [cytosol] + pitavastatin [cytosol] → ADP [cytosol] + H+ [cytosol] + Pi [cytosol] + pitavastatin [extracellular] | several | - | ABCG2 | - Closed in the default model.
uptake of pitavastatin by enterocytes | HCO3- [cytosol] + pitavastatin [extracellular] → HCO3- [extracellular] + pitavastatin [cytosol] | several | - | SLCO1A2 or SLCO2B1 | - Closed in the default model.
efflux of pitavastatin from enterocytes into portal blood | pitavastatin [cytosol] → pitavastatin [extracellular] | several | - | - | 17721009, 17657716, 17086094 Closed in the default model.
PTVSTitr | pitavastatin [cytosol] → pitavastatin [endoplasmic reticulum] | several | - | - | - Closed in the default model.
glucuronidation of pitavastatin in hepatocytes | 2 UDP-glucuronate + pitavastatin → 2 UDP + pitavastatin-glucuronide | endoplasmic reticulum | 2.4.1.17 | UGT1A6 or UGT2B7 or UGT1A1 or UGT1A3 or UGT1A4 | 12519692, 15801541, 11950779 Closed in the default model.
spontaneous conversion of glucuronide to lactone form of pitavastatin in hepatocytes | pitavastatin-glucuronide → 2 glucuronate + pitavastatin-lactone | endoplasmic reticulum | - | - | 12519692, 15801541, 11950779 Closed in the default model.
hydrolysis of latone to free acid form of pitavastatin in hepatocytes | 2 H2O + pitavastatin-lactone → 2 H+ + pitavastatin | endoplasmic reticulum | 3.1.1.2 | PON3 | 12519692, 15801541, 11950779 Closed in the default model.
oxidation of pitavastatin to pitavastatin-M13 in hepatocytes | H+ + NADPH + 2 O2 + pitavastatin → H2O2 + NADP+ + pitavastatin-M13 | endoplasmic reticulum | 1.14.13.-, 1.14.14.1 | CYP2C9 or CYP2C8 | 12519692, 10077432 Closed in the default model.
PTVSTM13itr | pitavastatin-M13 [endoplasmic reticulum] → pitavastatin-M13 [cytosol] | several | - | - | - Closed in the default model.
PTVSTM13te | pitavastatin-M13 [cytosol] → pitavastatin-M13 [extracellular] | several | - | - | - Closed in the default model.
oxidation of pitavastatin to pitavastatin-M3 in hepatocytes | O2 + pitavastatin → 2 H2O + pitavastatin-M3 | endoplasmic reticulum | 1.14.13.- | CYP3A4 | 12519692, 10077432 Closed in the default model.
PTVSTLACitr | pitavastatin-lactone [endoplasmic reticulum] → pitavastatin-lactone [cytosol] | several | - | - | - Closed in the default model.
exit of pravastatin-lactone into hepatic vein | pitavastatin-lactone [cytosol] → pitavastatin-lactone [extracellular] | several | - | - | 12519692, 22356292 Closed in the default model.
pravastatin efflux into lumen for excretion into feces | ATP [cytosol] + H2O [cytosol] + pravastatin [cytosol] → ADP [cytosol] + H+ [cytosol] + Pi [cytosol] + pravastatin [extracellular] | several | - | ABCC2 or ABCG2 | 17177112 Closed in the default model.
uptake of pravastatin by enterocytes via proton coupled mechanism | H+ [extracellular] + pravastatin [extracellular] ⇌ H+ [cytosol] + pravastatin [cytosol] | several | - | - | 11192473, 1680649, 11192473
pravastatin exit into portal blood | pravastatin [cytosol] → pravastatin [extracellular] | several | - | - | 11192473 Closed in the default model.
uptake of pravastatin by enterocytes | HCO3- [cytosol] + pravastatin [extracellular] → HCO3- [extracellular] + pravastatin [cytosol] | several | - | SLCO2B1 | 12724351 Closed in the default model.
PVSitr | pravastatin [cytosol] ⇌ pravastatin [endoplasmic reticulum] | several | - | - | -
glucuronidation of pravastatin in hepatocytes | UDP-glucuronate + pravastatin → H+ + UDP + pravastatin glucuronide | endoplasmic reticulum | - | - | 1680649, 11950779 Closed in the default model.
PVSGLUCitr | pravastatin glucuronide [endoplasmic reticulum] → pravastatin glucuronide [cytosol] | several | - | - | - Closed in the default model.
efflux of pravastatin glucuronide into bile | ATP [cytosol] + H2O [cytosol] + pravastatin glucuronide [cytosol] → ADP [cytosol] + H+ [cytosol] + Pi [cytosol] + pravastatin glucuronide [extracellular] | several | - | ABCC2 or ABCB11 or ABCG2 | 16714062, 17177112 Closed in the default model.
exit of pravastatin glucuronide into hepatic vein | pravastatin glucuronide [cytosol] → pravastatin glucuronide [extracellular] | several | - | - | 1680649, 11192473, 9804052, 16714062, 18563955 Closed in the default model.
formation of triol metabolite of pravastatin in hepatocytes | 2 H+ + 2 NADPH + 2 O2 + pravastatin → H2O2 + 2 NADP+ + triol metabolite of pravastatin | endoplasmic reticulum | 1.14.13.- | CYP3A4 | 9929499, 1680649, 9804052, 11192474 Closed in the default model.
TRIPVSitr | triol metabolite of pravastatin [endoplasmic reticulum] → triol metabolite of pravastatin [cytosol] | several | - | - | - Closed in the default model.
efflux of triol metabolite of pravastatin into bile | ATP [cytosol] + H2O [cytosol] + triol metabolite of pravastatin [cytosol] → ADP [cytosol] + H+ [cytosol] + Pi [cytosol] + triol metabolite of pravastatin [extracellular] | several | - | ABCC2 or ABCB11 or ABCG2 | 16714062, 17177112 Closed in the default model.
exit of triol metabolite of pravastatin into hepatic vein | triol metabolite of pravastatin [cytosol] → triol metabolite of pravastatin [extracellular] | several | - | - | 1680649, 11192473, 9804052, 16714062, 18563955 Closed in the default model.
efflux of simvastatin dihydroxy acid form into bile | ATP [cytosol] + H2O [cytosol] + simvastatin dihydroxy acid form [cytosol] → ADP [cytosol] + H+ [cytosol] + Pi [cytosol] + simvastatin dihydroxy acid form [extracellular] | several | - | ABCB1 | -
efflux of simvastatin dihydroxy acid form into hepatic vein | simvastatin dihydroxy acid form [cytosol] ⇌ simvastatin dihydroxy acid form [extracellular] | several | - | - | 1971563
beta-glucuronidation of simvastatin-acyl-glucuronide to simvastatin dihydroxy acid form | H2O + simvastatin-acyl-glucuronide → glucuronate + H+ + simvastatin dihydroxy acid form | endoplasmic reticulum | 3.2.1.31 | GUSB | 11950779 Closed in the default model.
glucuronidation of the open acid form of simvastatin | UDP-glucuronate + simvastatin dihydroxy acid form → UDP + simvastatin-acyl-glucuronide | endoplasmic reticulum | 2.4.1.17 | UGT1A1 or UGT1A3 | 11950779 Closed in the default model.
spontaneous conversion of glucuronide to lactone form of simvastatin | simvastatin-acyl-glucuronide → glucuronate + simvastatin lactone form | endoplasmic reticulum | - | - | 11950779 Closed in the default model.
efflux of simvastatin by P-gp from the enterocytes into lumen | ATP [cytosol] + H2O [cytosol] + simvastatin lactone form [cytosol] → ADP [cytosol] + H+ [cytosol] + Pi [cytosol] + simvastatin lactone form [extracellular] | several | 3.6.3.44 | ABCB1 | 15616150
uptake of simvastatin by enterocytes | simvastatin lactone form [extracellular] ⇌ simvastatin lactone form [cytosol] | several | - | - | 16714062
conversion of simvastatin pro-drug to active form | H2O + simvastatin lactone form → H+ + simvastatin dihydroxy acid form | cytosol | 3.1.1.2 | PON3 | 1976071, 9321523, 1971563, 11950779 Closed in the default model.
conversion of open acid form to lactone form of simvastatin | ATP + simvastatin dihydroxy acid form → AMP + PPi + simvastatin lactone form | cytosol | - | - | 11950779 Closed in the default model.
SMVitr | simvastatin lactone form [cytosol] → simvastatin lactone form [endoplasmic reticulum] | several | - | - | - Closed in the default model.
SMVACIDitr | simvastatin dihydroxy acid form [cytosol] → simvastatin dihydroxy acid form [endoplasmic reticulum] | several | - | - | - Closed in the default model.
uptake of simvastatin by hepatocytes | HCO3- [cytosol] + simvastatin lactone form [extracellular] → HCO3- [extracellular] + simvastatin lactone form [cytosol] | several | - | SLCO1B1 | 21245207, 19785645, 21942630 Closed in the default model.
uptake of tacrolimus by enterocytes | Tacrolimus [extracellular] ⇌ Tacrolimus [cytosol] | several | - | - | 12676880
efflux of tacrolimus into intestinal lumen by P-gp | ATP [cytosol] + H2O [cytosol] + Tacrolimus [cytosol] → ADP [cytosol] + H+ [cytosol] + Pi [cytosol] + Tacrolimus [extracellular] | several | - | ABCB1 | -
TACRitr | Tacrolimus [cytosol] → Tacrolimus [endoplasmic reticulum] | several | - | - | - Closed in the default model.